EMBL GEMs Escherichia coli O83 H1 str NRG 857C: Transport
Organism: Escherichia coli O83 H1 str NRG 857C
113 reactions and 189 genes.
The model file names no subsystems; reactions are grouped by the subsystem or pathway that their identifiers have in BiGG, VMH, KEGG or MetaCyc, so a group may be only a fragment of its pathway.

1. 2 Phosphoglycolate transport inout via proton symport
   H+ [extracellular space] + 2-Phosphoglycolate [extracellular space] <=> 2-Phosphoglycolate [cytosol] + H+ [cytosol]

2. 4-hydroxy-L-threonine transport
   4-Hydroxy-L-threonine [extracellular space] <=> 4-Hydroxy-L-threonine [periplasm]
   Genes: YP_006118626.1 or YP_006118733.1 or YP_006119489.1 or YP_006119552.1 or YP_006119745.1 or YP_006120286.1 or YP_006120598.1

3. N-Acetyl-D-glucosamine transport via PEP:Pyr PTS
   Phosphoenolpyruvate [cytosol] + N-Acetyl-D-glucosamine [extracellular space] => N-Acetyl-D-glucosamine 6-phosphate [cytosol] + Pyruvate [cytosol]
   Genes: (YP_006118969.1 and YP_006120772.1 and YP_006120773.1) or (YP_006119424.1 and YP_006120772.1 and YP_006120773.1 and YP_006120774.1)

4. Adenosine transport in via proton symport
   Adenosine [extracellular space] + H+ [extracellular space] => Adenosine [cytosol] + H+ [cytosol]
   Genes: YP_006120545.1 or YP_006120755.1 or YP_006120762.1 or YP_006121257.1

5. L-alanine transport via ABC system
   ATP [cytosol] + H2O [cytosol] + L-Alanine [extracellular space] => ADP [cytosol] + L-Alanine [cytosol] + H+ [cytosol] + Phosphate [cytosol]
   Genes: YP_006121768.1 and YP_006121769.1 and YP_006121770.1 and YP_006121771.1 and YP_006121774.1

6. L-arabinose transport via ABC system, EC 3.6.3.17
   ATP [cytosol] + H2O [cytosol] + L-Arabinose [extracellular space] => ADP [cytosol] + L-Arabinose [cytosol] + H+ [cytosol] + Phosphate [cytosol]
   Genes: YP_006120255.1 and YP_006120256.1 and YP_006120257.1

7. L-arabinose transport via proton symport
   L-Arabinose [extracellular space] + H+ [extracellular space] <=> L-Arabinose [cytosol] + H+ [cytosol]
   Genes: YP_006121154.1 or YP_006121987.1

8. L-aspartate transport via ABC system, EC 3.6.3.21
   ATP [cytosol] + H2O [cytosol] + L-Aspartate [extracellular space] => ADP [cytosol] + L-Aspartate [cytosol] + H+ [cytosol] + Phosphate [cytosol]
   Genes: YP_006118953.1 and YP_006118954.1 and YP_006118955.1 and YP_006118956.1

9. L aspartate reversible transport via proton symport
   L-Aspartate [extracellular space] + H+ [extracellular space] <=> L-Aspartate [cytosol] + H+ [cytosol]
   Genes: YP_006122426.1

10. Calcium transport inout via proton antiporter
   Calcium [cytosol] + H+ [extracellular space] <=> H+ [cytosol] + Calcium [extracellular space]

11. Cadminum transport out via antiport
   Cadmium [cytosol] + H+ [extracellular space] + Potassium [extracellular space] => H+ [cytosol] + Potassium [cytosol] + Cadmium [extracellular space]

12. Choline transport via ABC system
   ATP [cytosol] + H2O [cytosol] + Choline [extracellular space] => ADP [cytosol] + Choline [cytosol] + H+ [cytosol] + Phosphate [cytosol]
   Genes: YP_006120508.1 and YP_006120509.1 and YP_006120510.1 and YP_006120511.1

13. Choline sulfate transport in via ABC system
   ATP [cytosol] + H2O [cytosol] + Choline sulfate [extracellular space] => ADP [cytosol] + H+ [cytosol] + Phosphate [cytosol] + Choline sulfate [cytosol]

14. Cytosine transport in via proton symport
   Cytosine [extracellular space] + H+ [extracellular space] => Cytosine [cytosol] + H+ [cytosol]
   Genes: YP_006118693.1

15. Crotonobetaine transport in via ABC system
   ATP [cytosol] + H2O [cytosol] + Crotonobetaine [extracellular space] => ADP [cytosol] + Crotonobetaine [cytosol] + H+ [cytosol] + Phosphate [cytosol]

16. Copper export via ATPase, EC 3.6.3.4
   ATP [cytosol] + Cu2+ [cytosol] + H2O [cytosol] => ADP [cytosol] + H+ [cytosol] + Phosphate [cytosol] + Cu2+ [extracellular space]
   Genes: YP_006162260.1

17. Cytidine transport in via proton symport
   Cytidine [extracellular space] + H+ [extracellular space] => Cytidine [cytosol] + H+ [cytosol]
   Genes: YP_006120545.1 or YP_006120755.1 or YP_006120762.1 or YP_006121257.1

18. D-alanine transport via proton symport
   D-Alanine [extracellular space] + H+ [extracellular space] <=> D-Alanine [cytosol] + H+ [cytosol]
   Genes: YP_006122626.1

19. Dodecanoate transport via proton symport
   Dodecanoate (n-C12:0) [periplasm] + H+ [periplasm] => Dodecanoate (n-C12:0) [cytosol] + H+ [cytosol]
   Genes: YP_006120442.1 or YP_006120725.1

20. D-serine transport via proton symport
   H+ [extracellular space] + D-Serine [extracellular space] <=> H+ [cytosol] + D-Serine [cytosol]
   Genes: YP_006122626.1

21. 1-deoxy-d-xyluose transport
   1-deoxy-D-xylulose [extracellular space] <=> 1-deoxy-D-xylulose [periplasm]
   Genes: YP_006118626.1 or YP_006118733.1 or YP_006119489.1 or YP_006119552.1 or YP_006119745.1 or YP_006120286.1 or YP_006120598.1

22. Ethanolamine transport inout via proton symport
   Ethanolamine [extracellular space] + H+ [extracellular space] => Ethanolamine [cytosol] + H+ [cytosol]
   Genes: YP_006120797.1

23. Iron (II) transport via ABC system
   ATP [cytosol] + H2O [cytosol] + Fe2+ [extracellular space] => ADP [cytosol] + Fe2+ [cytosol] + H+ [cytosol] + Phosphate [cytosol]
   Genes: YP_006121718.1

24. Iron (III) transport via ABC system, EC 3.6.3.30
   ATP [cytosol] + H2O [cytosol] + Fe3+ [extracellular space] => ADP [cytosol] + Fe3+ [cytosol] + H+ [cytosol] + Phosphate [cytosol]
   Genes: YP_006119586.1 and YP_006119587.1 and YP_006119588.1

25. Iron  III  dicitrate transport via ABC system
   ATP [cytosol] + H2O [cytosol] + 2 Citrate [extracellular space] + Fe3+ [extracellular space] => ADP [cytosol] + 2 Citrate [cytosol] + Fe3+ [cytosol] + H+ [cytosol] + Phosphate [cytosol]
   Genes: YP_006119583.1

26. D-fructose transport via PEP:Pyr PTS
   Phosphoenolpyruvate [cytosol] + D-Fructose [extracellular space] => D-Fructose 1-phosphate [cytosol] + Pyruvate [cytosol]
   Genes: YP_006120748.1 or YP_006121982.1 or (YP_006121982.1 and YP_006122705.1) or (YP_006122289.1 and YP_006122290.1) or (YP_006121801.1 and YP_006121982.1 and YP_006122288.1) or (YP_006120548.1 and YP_006120550.1 and YP_006120772.1 and YP_006120773.1)

27. Fumarate reversible transport via symport
   Fumarate [extracellular space] + H+ [extracellular space] <=> Fumarate [cytosol] + H+ [cytosol]
   Genes: YP_006122398.1

28. Glucose-6-phosphate transport via phosphate antiport
   2 Phosphate [cytosol] + D-Glucose 6-phosphate [extracellular space] => D-Glucose 6-phosphate [cytosol] + 2 Phosphate [extracellular space]
   Genes: YP_006121998.1

29. D-galactose transport via ABC system, EC 3.6.3.17
   ATP [cytosol] + H2O [cytosol] + D-Galactose [extracellular space] => ADP [cytosol] + D-Galactose [cytosol] + H+ [cytosol] + Phosphate [cytosol]
   Genes: YP_006120530.1 and YP_006120531.1 and YP_006120532.1

30. D-galactonate transport via proton symport, reversible
   D-Galactonate [extracellular space] + H+ [extracellular space] <=> D-Galactonate [cytosol] + H+ [cytosol]
   Genes: YP_006122019.1

31. D galactose transport in via proton symport
   D-Galactose [extracellular space] + H+ [extracellular space] => D-Galactose [cytosol] + H+ [cytosol]
   Genes: YP_006121235.1

32. Galactitol transport via PEP:Pyr PTS
   Phosphoenolpyruvate [cytosol] + Galactitol [extracellular space] => Galactitol 1-phosphate [cytosol] + Pyruvate [cytosol]
   Genes: YP_006121797.1 and YP_006121798.1 and YP_006121799.1

33. D-galacturonate transport via proton symport, reversible
   D-Galacturonate [extracellular space] + H+ [extracellular space] <=> D-Galacturonate [cytosol] + H+ [cytosol]
   Genes: YP_006121423.1

34. D-glucosamine transport via PEP:Pyr PTS
   Phosphoenolpyruvate [cytosol] + D-Glucosamine [extracellular space] => D-Glucosamine 6-phosphate [cytosol] + Pyruvate [cytosol]
   Genes: YP_006120174.1 and YP_006120175.1 and YP_006120176.1 and YP_006120772.1 and YP_006120773.1

35. Gamma butyrobetaine transport in via ABC system
   ATP [cytosol] + H2O [cytosol] + Gamma-butyrobetaine [extracellular space] => ADP [cytosol] + Gamma-butyrobetaine [cytosol] + H+ [cytosol] + Phosphate [cytosol]

36. D-gluconate transport via proton symport, reversible
   D-Gluconate [extracellular space] + H+ [extracellular space] <=> D-Gluconate [cytosol] + H+ [cytosol]
   Genes: YP_006120727.1 or YP_006121724.1 or YP_006122679.1

37. D-glucose transport via PEP:Pyr PTS
   Phosphoenolpyruvate [cytosol] + D-Glucose [extracellular space] => D-Glucose 6-phosphate [cytosol] + Pyruvate [cytosol]
   Genes: (YP_006121801.1 and YP_006122149.1 and YP_006122288.1) or (YP_006119424.1 and YP_006120772.1 and YP_006120773.1 and YP_006120774.1) or (YP_006119982.1 and YP_006120772.1 and YP_006120773.1 and YP_006120774.1) or (YP_006120174.1 and YP_006120175.1 and YP_006120176.1 and YP_006120772.1 and YP_006120773.1)

38. D-glucuronate transport via proton symport, reversible
   D-Glucuronate [extracellular space] + H+ [extracellular space] <=> D-Glucuronate [cytosol] + H+ [cytosol]
   Genes: YP_006121423.1 or YP_006122246.1

39. L-glutamine transport via ABC system, EC 3.6.3.21
   ATP [cytosol] + H2O [cytosol] + L-Glutamine [extracellular space] => ADP [cytosol] + L-Glutamine [cytosol] + H+ [cytosol] + Phosphate [cytosol]
   Genes: YP_006119088.1 and YP_006119089.1 and YP_006119090.1

40. L-glutamate transport via ABC system, EC 3.6.3.21
   ATP [cytosol] + H2O [cytosol] + L-Glutamate [extracellular space] => ADP [cytosol] + L-Glutamate [cytosol] + H+ [cytosol] + Phosphate [cytosol]
   Genes: YP_006118953.1 and YP_006118954.1 and YP_006118955.1 and YP_006118956.1

41. L glutamate transport via proton symport  reversible
   L-Glutamate [extracellular space] + H+ [extracellular space] <=> L-Glutamate [cytosol] + H+ [cytosol]
   Genes: YP_006122426.1

42. Na+/glutamate symport
   L-Glutamate [extracellular space] + Sodium [extracellular space] => L-Glutamate [cytosol] + Sodium [cytosol]
   Genes: YP_006120091.1 or YP_006121975.1

43. Glycerol 3 phosphate transport in via proton symport
   Glycerol 3-phosphate [extracellular space] + H+ [extracellular space] => Glycerol 3-phosphate [cytosol] + H+ [cytosol]
   Genes: YP_006121999.1

44. Glycine transport via ABC system
   ATP [cytosol] + H2O [cytosol] + Glycine [periplasm] => ADP [cytosol] + Glycine [cytosol] + H+ [cytosol] + Phosphate [cytosol]
   Genes: YP_006121587.1 and YP_006121588.1 and YP_006121589.1 and YP_006121590.1

45. Glycine betaine transport via ABC system
   ATP [cytosol] + H2O [cytosol] + Glycine betaine [extracellular space] => ADP [cytosol] + Glycine betaine [cytosol] + H+ [cytosol] + Phosphate [cytosol]
   Genes: YP_006120508.1 and YP_006120509.1 and YP_006120510.1 and YP_006120511.1

46. Sn-Glycerol 3-phosphate transport via ABC system, EC 3.6.3.20
   ATP [cytosol] + H2O [cytosol] + Glycerol 3-phosphate [extracellular space] => ADP [cytosol] + Glycerol 3-phosphate [cytosol] + H+ [cytosol] + Phosphate [cytosol]
   Genes: YP_006121764.1 and YP_006121765.1 and YP_006121766.1 and YP_006121767.1

47. Glycerol-3-phosphate : phosphate antiporter
   Phosphate [cytosol] + Glycerol 3-phosphate [extracellular space] => Glycerol 3-phosphate [cytosol] + Phosphate [extracellular space]
   Genes: YP_006120621.1 or YP_006121999.1

48. Hexadecanoate transport via proton symport
   H+ [periplasm] + Hexadecanoate (n-C16:0) [periplasm] => H+ [cytosol] + Hexadecanoate (n-C16:0) [cytosol]
   Genes: YP_006120445.1 or YP_006120723.1

49. Mercury transport
   Hg2+ [extracellular space] <=> Hg2+ [cytosol]

50. L-histidine transport via ABC system, EC 3.6.3.21
   ATP [cytosol] + H2O [cytosol] + L-Histidine [extracellular space] => ADP [cytosol] + H+ [cytosol] + L-Histidine [cytosol] + Phosphate [cytosol]
   Genes: YP_006120686.1 and YP_006120687.1 and YP_006120688.1 and YP_006120689.1

51. L histidine reversible transport via proton symport
   H+ [extracellular space] + L-Histidine [extracellular space] <=> H+ [cytosol] + L-Histidine [cytosol]
   Genes: YP_006118477.1

52. Hydroquinone transport inout via proton symport
   H+ [extracellular space] + Hydroquinone [extracellular space] <=> H+ [cytosol] + Hydroquinone [cytosol]

53. L-isoleucine transport via ABC system
   ATP [cytosol] + H2O [cytosol] + L-Isoleucine [extracellular space] => ADP [cytosol] + H+ [cytosol] + L-Isoleucine [cytosol] + Phosphate [cytosol]
   Genes: YP_006121768.1 and YP_006121769.1 and YP_006121770.1 and YP_006121771.1 and YP_006121774.1

54. L isoleucine reversible transport via proton symport
   H+ [extracellular space] + L-Isoleucine [extracellular space] <=> H+ [cytosol] + L-Isoleucine [cytosol]
   Genes: YP_006118739.1

55. Inosine transport in via proton symport
   H+ [extracellular space] + Inosine [extracellular space] => H+ [cytosol] + Inosine [cytosol]
   Genes: YP_006120762.1 or YP_006121257.1

56. Inositol transport in via proton symport
   H+ [extracellular space] + Myo-Inositol [extracellular space] <=> H+ [cytosol] + Myo-Inositol [cytosol]
   Genes: YP_006120135.1

57. Potassium ABC transporter, EC 3.6.3.12
   ATP [cytosol] + H2O [cytosol] + Potassium [extracellular space] => ADP [cytosol] + H+ [cytosol] + Potassium [cytosol] + Phosphate [cytosol]
   Genes: YP_006118992.1 and YP_006118993.1 and YP_006118994.1

58. L-leucine transport via ABC system
   ATP [cytosol] + H2O [cytosol] + L-Leucine [extracellular space] => ADP [cytosol] + H+ [cytosol] + L-Leucine [cytosol] + Phosphate [cytosol]
   Genes: (YP_006121768.1 and YP_006121769.1 and YP_006121770.1 and YP_006121771.1 and YP_006121772.1) or (YP_006121768.1 and YP_006121769.1 and YP_006121770.1 and YP_006121771.1 and YP_006121774.1)

59. L leucine reversible transport via proton symport
   H+ [extracellular space] + L-Leucine [extracellular space] <=> H+ [cytosol] + L-Leucine [cytosol]
   Genes: YP_006118739.1

60. L-leucine transport in via sodium symport
   L-Leucine [periplasm] + Sodium [periplasm] <=> L-Leucine [cytosol] + Sodium [cytosol]
   Genes: YP_006118739.1

61. L lysine transport out via proton antiport reversible
   L-Lysine [cytosol] + H+ [extracellular space] => H+ [cytosol] + L-Lysine [extracellular space]
   Genes: YP_006120159.1

62. L malate reversible transport via proton symport
   H+ [extracellular space] + L-Malate [extracellular space] <=> H+ [cytosol] + L-Malate [cytosol]
   Genes: YP_006122398.1

63. Na+/malate symporter
   L-Malate [extracellular space] + Sodium [extracellular space] => L-Malate [periplasm] + Sodium [periplasm]
   Genes: YP_006119048.1

64. Maltose transport via ABC system, EC 3.6.3.19
   ATP [cytosol] + H2O [cytosol] + Maltose [extracellular space] => ADP [cytosol] + H+ [cytosol] + Maltose [cytosol] + Phosphate [cytosol]
   Genes: YP_006122372.1 and YP_006122373.1 and YP_006122374.1 and YP_006122376.1 and YP_006122377.1

65. Maltohexaose transport via ABC system
   ATP [cytosol] + H2O [cytosol] + Maltohexaose [extracellular space] => ADP [cytosol] + H+ [cytosol] + Maltohexaose [cytosol] + Phosphate [cytosol]
   Genes: YP_006122372.1 and YP_006122373.1 and YP_006122374.1 and YP_006122376.1 and YP_006122377.1

66. Maltotriose transport via ABC system, EC 3.6.3
   ATP [cytosol] + H2O [cytosol] + Maltotriose [extracellular space] => ADP [cytosol] + H+ [cytosol] + Maltotriose [cytosol] + Phosphate [cytosol]
   Genes: YP_006122372.1 and YP_006122373.1 and YP_006122374.1 and YP_006122376.1 and YP_006122377.1

67. D-mannose transport via PEP:Pyr PTS
   Phosphoenolpyruvate [cytosol] + D-Mannose [extracellular space] => D-Mannose 6-phosphate [cytosol] + Pyruvate [cytosol]
   Genes: (YP_006120748.1 and YP_006121801.1 and YP_006122288.1) or (YP_006120174.1 and YP_006120175.1 and YP_006120176.1 and YP_006120772.1 and YP_006120773.1)

68. L-methionine transport via ABC system
   ATP [cytosol] + H2O [cytosol] + L-Methionine [extracellular space] => ADP [cytosol] + H+ [cytosol] + L-Methionine [cytosol] + Phosphate [cytosol]
   Genes: YP_006118567.1 and YP_006118568.1 and YP_006118569.1

69. Magnesium transport in/out via permease (no H+)
   Magnesium [extracellular space] => Magnesium [cytosol]
   Genes: YP_006119739.1

70. Manganese transport via ABC system, EC 3.6.3.35
   ATP [cytosol] + H2O [cytosol] + Mn2+ [extracellular space] => ADP [cytosol] + H+ [cytosol] + Mn2+ [cytosol] + Phosphate [cytosol]
   Genes: YP_006120325.1

71. Mannitol transport via PEP:Pyr PTS
   Phosphoenolpyruvate [cytosol] + D-Mannitol [extracellular space] => D-Mannitol 1-phosphate [cytosol] + Pyruvate [cytosol]
   Genes: (YP_006120772.1 and YP_006120773.1 and YP_006121920.1) or (YP_006121225.1 and YP_006121801.1 and YP_006122288.1)

72. Sodium proton antiporter (H:NA is 2)
   Sodium [cytosol] + 2 H+ [extracellular space] => 2 H+ [cytosol] + Sodium [extracellular space]
   Genes: YP_006118386.1

73. Nickel transport via ABC system, EC 3.6.3.24
   ATP [cytosol] + H2O [cytosol] + Nickel [extracellular space] => ADP [cytosol] + H+ [cytosol] + Nickel [cytosol] + Phosphate [cytosol]

74. Octadecanoate transport via proton symport
   H+ [periplasm] + Octadecanoate (n-C18:0) [periplasm] => H+ [cytosol] + Octadecanoate (n-C18:0) [cytosol]
   Genes: YP_006120724.1

75. Octadecenoate transport via proton symport
   H+ [periplasm] + Octadecenoate (n-C18:1) [periplasm] => H+ [cytosol] + Octadecenoate (n-C18:1) [cytosol]
   Genes: YP_006120724.1

76. L phenylalanine reversible transport via proton symport
   H+ [extracellular space] + L-Phenylalanine [extracellular space] <=> H+ [cytosol] + L-Phenylalanine [cytosol]
   Genes: YP_006118477.1 or YP_006118882.1

77. Phosphate transport via ABC system, EC 3.6.3.27
   ATP [cytosol] + H2O [cytosol] + Phosphate [extracellular space] => ADP [cytosol] + H+ [cytosol] + 2 Phosphate [cytosol]
   Genes: YP_006122052.1 and YP_006122053.1 and YP_006122054.1 and YP_006122055.1

78. Phosphate transport in/out via three Na+ symporter
   3 Sodium [extracellular space] + Phosphate [extracellular space] => 3 Sodium [cytosol] + Phosphate [cytosol]
   Genes: YP_006122352.1

79. L-proline transport via ABC system
   ATP [cytosol] + H2O [cytosol] + L-Proline [extracellular space] => ADP [cytosol] + H+ [cytosol] + Phosphate [cytosol] + L-Proline [cytosol]
   Genes: YP_006120973.1 and YP_006120974.1 and YP_006120975.1

80. Putrescine transport via ABC system, EC 3.6.3.31
   ATP [cytosol] + H2O [cytosol] + Putrescine [extracellular space] => ADP [cytosol] + H+ [cytosol] + Phosphate [cytosol] + Putrescine [cytosol]
   Genes: (YP_006119132.1 and YP_006119133.1 and YP_006119134.1 and YP_006119135.1) or (YP_006119446.1 and YP_006119447.1 and YP_006119448.1 and YP_006119449.1) or (YP_006119782.1 and YP_006119783.1 and YP_006119784.1 and YP_006119785.1)

81. Agmatine/putrescine antiporter (periplasm)
   Putrescine [cytosol] + Agmatine [periplasm] <=> Agmatine [cytosol] + Putrescine [periplasm]
   Genes: YP_006118882.1 or YP_006120734.1

82. Raffinose transport in via proton symport
   H+ [extracellular space] + Raffinose [extracellular space] => H+ [cytosol] + Raffinose [cytosol]

83. L serine reversible transport via proton symport
   H+ [extracellular space] + L-Serine [extracellular space] <=> H+ [cytosol] + L-Serine [cytosol]
   Genes: YP_006121085.1 or YP_006121443.1 or YP_006121860.1

84. SKMt2
   H+ [extracellular space] + Shikimate [extracellular space] <=> H+ [cytosol] + Shikimate [cytosol]
   Genes: YP_006121843.1

85. Spermidine transport via ABC system, EC 3.6.3.31
   ATP [cytosol] + H2O [cytosol] + Spermidine [extracellular space] => ADP [cytosol] + H+ [cytosol] + Phosphate [cytosol] + Spermidine [cytosol]
   Genes: (YP_006119446.1 and YP_006119447.1 and YP_006119448.1 and YP_006119449.1) or (YP_006119782.1 and YP_006119783.1 and YP_006119784.1 and YP_006119785.1)

86. Sulfur diffusion
   Sulfur [extracellular space] <=> Sulfur [cytosol]
   Genes: none (spontaneous)

87. Succinate efflux via proton symport
   H+ [cytosol] + Succinate [cytosol] => H+ [extracellular space] + Succinate [extracellular space]
   Genes: YP_006118930.1

88. Tartrate/succinate antiporter
   Succinate [cytosol] + L-tartrate [extracellular space] <=> L-tartrate [cytosol] + Succinate [extracellular space]
   Genes: YP_006121395.1

89. Sucrose transport via PEP:Pyr PTS
   Phosphoenolpyruvate [cytosol] + Sucrose [extracellular space] => Pyruvate [cytosol] + Sucrose 6-phosphate [cytosol]
   Genes: YP_006120772.1 and YP_006120773.1 and YP_006120774.1 and YP_006120784.1

90. Sulfate transport via ABC system, EC 3.6.3.25
   ATP [cytosol] + H2O [cytosol] + Sulfate [extracellular space] => ADP [cytosol] + H+ [cytosol] + Phosphate [cytosol] + Sulfate [cytosol]
   Genes: (YP_006120778.1 and YP_006120779.1 and YP_006120780.1 and YP_006120781.1) or (YP_006120770.1 and YP_006120778.1 and YP_006120779.1 and YP_006120780.1 and YP_006122253.1)

91. Taurine transport via ABC system, EC 3.6.3.36
   ATP [cytosol] + H2O [cytosol] + Taurine [extracellular space] => ADP [cytosol] + H+ [cytosol] + Phosphate [cytosol] + Taurine [cytosol]
   Genes: YP_006118707.1 and YP_006118708.1 and YP_006118709.1

92. Thiamine transport via ABC system
   ATP [cytosol] + H2O [cytosol] + Thiamin [extracellular space] => ADP [cytosol] + H+ [cytosol] + Phosphate [cytosol] + Thiamin [cytosol]
   Genes: YP_006118435.1 and YP_006118436.1 and YP_006118437.1

93. Thymidine transport in via proton symport
   H+ [extracellular space] + Thymidine [extracellular space] => H+ [cytosol] + Thymidine [cytosol]
   Genes: YP_006120545.1 or YP_006120755.1 or YP_006120762.1 or YP_006121257.1

94. L threonine reversible transport via proton symport
   H+ [extracellular space] + L-Threonine [extracellular space] <=> H+ [cytosol] + L-Threonine [cytosol]
   Genes: YP_006121443.1

95. Trehalose transport via PEP:Pyr PTS, EC 2.7.1.69
   Phosphoenolpyruvate [cytosol] + Trehalose [extracellular space] => Pyruvate [cytosol] + Alpha,alpha'-Trehalose 6-phosphate [cytosol]
   Genes: YP_006120772.1 and YP_006120773.1 and YP_006120774.1 and YP_006122655.1

96. L tryptophan reversible transport via proton symport
   H+ [extracellular space] + L-Tryptophan [extracellular space] <=> H+ [cytosol] + L-Tryptophan [cytosol]
   Genes: YP_006118477.1 or YP_006121481.1 or YP_006122037.1

97. Thiosulfate transport via ABC system, EC 3.6.3.25
   ATP [cytosol] + H2O [cytosol] + Thiosulfate [extracellular space] => ADP [cytosol] + H+ [cytosol] + Phosphate [cytosol] + Thiosulfate [cytosol]
   Genes: (YP_006120778.1 and YP_006120779.1 and YP_006120780.1 and YP_006120781.1) or (YP_006120778.1 and YP_006120779.1 and YP_006120780.1 and YP_006122253.1)

98. Tetradecanoate transport via proton symport
   H+ [periplasm] + Tetradecanoate (n-C14:0) [periplasm] => H+ [cytosol] + Tetradecanoate (n-C14:0) [cytosol]
   Genes: YP_006120442.1 or YP_006120725.1

99. L tyrosine reversible transport via proton symport
   H+ [extracellular space] + L-Tyrosine [extracellular space] <=> H+ [cytosol] + L-Tyrosine [cytosol]
   Genes: YP_006118477.1 or YP_006118882.1 or YP_006120263.1

100. Uracil transport in via proton symport
   H+ [extracellular space] + Uracil [extracellular space] => H+ [cytosol] + Uracil [cytosol]
   Genes: YP_006119336.1 or YP_006120831.1

101. Urate permease
   H+ [extracellular space] + Urate [extracellular space] <=> H+ [cytosol] + Urate [cytosol]
   Genes: YP_006121181.1

102. L-valine transport via ABC system
   ATP [cytosol] + H2O [cytosol] + L-Valine [extracellular space] => ADP [cytosol] + H+ [cytosol] + Phosphate [cytosol] + L-Valine [cytosol]
   Genes: YP_006121768.1 and YP_006121769.1 and YP_006121770.1 and YP_006121771.1 and YP_006121774.1

103. L valine reversible transport via proton symport
   H+ [extracellular space] + L-Valine [extracellular space] <=> H+ [cytosol] + L-Valine [cytosol]
   Genes: YP_006118739.1

104. Xanthine transport in via proton symport
   H+ [extracellular space] + Xanthine [extracellular space] => H+ [cytosol] + Xanthine [cytosol]
   Genes: YP_006121181.1 or YP_006121976.1

105. D-xylose transport via ABC system
   ATP [cytosol] + H2O [cytosol] + D-Xylose [extracellular space] => ADP [cytosol] + H+ [cytosol] + Phosphate [cytosol] + D-Xylose [cytosol]
   Genes: YP_006121893.1 and YP_006121894.1 and YP_006121895.1

106. D-xylose transport in via proton symport
   H+ [extracellular space] + D-Xylose [extracellular space] => H+ [cytosol] + D-Xylose [cytosol]
   Genes: YP_006118412.1 or YP_006120129.1

107. Zinc transport via ABC system, EC 3.6.3.5
   ATP [cytosol] + H2O [cytosol] + Zinc [extracellular space] => ADP [cytosol] + H+ [cytosol] + Phosphate [cytosol] + Zinc [cytosol]
   Genes: YP_006120325.1

108. Formate transport in via proton symport
   Formate [extracellular space] + H+ [extracellular space] => Formate [cytosol] + H+ [cytosol]
   Genes: YP_006119185.1

109. Formate transport via diffusion
   Formate [cytosol] => Formate [extracellular space]
   Genes: YP_006119185.1

110. Nitrite transport in via proton symport, reversible
   H+ [extracellular space] + Nitrite [extracellular space] <=> H+ [cytosol] + Nitrite [cytosol]
   Genes: YP_006119615.1 or YP_006121682.1

111. Nitrate transport in via nitrite antiport
   Nitrite [cytosol] + Nitrate [extracellular space] => Nitrate [cytosol] + Nitrite [extracellular space]
   Genes: YP_006119615.1 or YP_006119816.1

112. D-ribose transport via ABC system, EC 3.6.3.17
   ATP [cytosol] + H2O [cytosol] + D-Ribose [extracellular space] => ADP [cytosol] + H+ [cytosol] + Phosphate [cytosol] + D-Ribose [cytosol]
   Genes: (YP_006121093.1 and YP_006121569.1 and YP_006121570.1 and YP_006121571.1) or (YP_006122075.1 and YP_006122076.1 and YP_006122077.1 and YP_006122078.1) or (YP_006122642.1 and YP_006122643.1 and YP_006122644.1 and YP_006122645.1)

113. D ribose transport out via ABC system
   ATP [cytosol] + H2O [cytosol] + D-Ribose [cytosol] => ADP [cytosol] + H+ [cytosol] + Phosphate [cytosol] + D-Ribose [extracellular space]
   Genes: YP_006121093.1 and YP_006121569.1 and YP_006121570.1 and YP_006121571.1

Genes: YP_006118626.1, YP_006118733.1, YP_006119489.1, YP_006119552.1, YP_006119745.1, YP_006120286.1, YP_006120598.1, YP_006118969.1, YP_006120772.1, YP_006120773.1, YP_006119424.1, YP_006120774.1, YP_006120545.1, YP_006120755.1, YP_006120762.1, YP_006121257.1, YP_006118882.1, YP_006120734.1, YP_006121768.1, YP_006121769.1, YP_006121770.1, YP_006121771.1, YP_006121774.1, YP_006120255.1, YP_006120256.1, YP_006120257.1, YP_006121154.1, YP_006121987.1, YP_006118953.1, YP_006118954.1, YP_006118955.1, YP_006118956.1, YP_006122426.1, YP_006120508.1, YP_006120509.1, YP_006120510.1, YP_006120511.1, YP_006118693.1, YP_006162260.1, YP_006122626.1, YP_006120442.1, YP_006120725.1, YP_006120797.1, YP_006121718.1, YP_006119586.1, YP_006119587.1, YP_006119588.1, YP_006119583.1, YP_006119185.1, YP_006120748.1, YP_006121982.1, YP_006122705.1, YP_006122289.1, YP_006122290.1, YP_006121801.1, YP_006122288.1, YP_006120548.1, YP_006120550.1, YP_006122398.1, YP_006121998.1, YP_006120530.1, YP_006120531.1, YP_006120532.1, YP_006122019.1, YP_006121235.1, YP_006121797.1, YP_006121798.1, YP_006121799.1, YP_006121423.1, YP_006120174.1, YP_006120175.1, YP_006120176.1, YP_006120727.1, YP_006121724.1, YP_006122679.1, YP_006122149.1, YP_006119982.1, YP_006122246.1, YP_006119088.1, YP_006119089.1, YP_006119090.1, YP_006120091.1, YP_006121975.1, YP_006121999.1, YP_006121587.1, YP_006121588.1, YP_006121589.1, YP_006121590.1, YP_006121764.1, YP_006121765.1, YP_006121766.1, YP_006121767.1, YP_006120621.1, YP_006120445.1, YP_006120723.1, YP_006120686.1, YP_006120687.1, YP_006120688.1, YP_006120689.1, YP_006118477.1, YP_006118739.1, YP_006120135.1, YP_006118992.1, YP_006118993.1, YP_006118994.1, YP_006121772.1, YP_006120159.1, YP_006119048.1, YP_006122372.1, YP_006122373.1, YP_006122374.1, YP_006122376.1, YP_006122377.1, YP_006118567.1, YP_006118568.1, YP_006118569.1, YP_006119739.1, YP_006120325.1, YP_006121920.1, YP_006121225.1, YP_006118386.1, YP_006119615.1, YP_006121682.1, YP_006119816.1, YP_006120724.1, YP_006122052.1, YP_006122053.1, YP_006122054.1, YP_006122055.1, YP_006122352.1, YP_006120973.1, YP_006120974.1, YP_006120975.1, YP_006119132.1, YP_006119133.1, YP_006119134.1, YP_006119135.1, YP_006119446.1, YP_006119447.1, YP_006119448.1, YP_006119449.1, YP_006119782.1, YP_006119783.1, YP_006119784.1, YP_006119785.1, YP_006121093.1, YP_006121569.1, YP_006121570.1, YP_006121571.1, YP_006122075.1, YP_006122076.1, YP_006122077.1, YP_006122078.1, YP_006122642.1, YP_006122643.1, YP_006122644.1, YP_006122645.1, YP_006121085.1, YP_006121443.1, YP_006121860.1, YP_006121843.1, YP_006118930.1, YP_006120784.1, YP_006120778.1, YP_006120779.1, YP_006120780.1, YP_006120781.1, YP_006120770.1, YP_006122253.1, YP_006121395.1, YP_006118707.1, YP_006118708.1, YP_006118709.1, YP_006118435.1, YP_006118436.1, YP_006118437.1, YP_006122655.1, YP_006121481.1, YP_006122037.1, YP_006120263.1, YP_006119336.1, YP_006120831.1, YP_006121181.1, YP_006121976.1, YP_006121893.1, YP_006121894.1, YP_006121895.1, YP_006118412.1, YP_006120129.1